Purine catabolism in Salmonella enterica subsp enterica serovar Enteritidis str 640631
Subsystem of AGORA2 Salmonella enterica subsp enterica serovar Enteritidis str 640631, a genome-scale metabolic model of Salmonella enterica subsp enterica serovar Enteritidis str 640631, version 2.01. It holds 17 reactions and 24 genes.

reaction | equation | compartment | EC | gene rule | PMID
5AIZCDC: 5aizc decarboxylase | 5-amino-1-(5-phospho-D-ribosyl)imidazole-4-carboxylate + H+ → 5-amino-1-(5-phospho-D-ribosyl)imidazole + CO2 | cytosol | 4.1.1.21 | (SEEE0631_RS40300 and SEEE0631_RS40295) or SEEE0631_RS40300 or SEEE0631_RS40295 | -
5HISAH: 5-Hydroxyisourate amidohydrolase | 5-Hydroxyisourate + H2O ⇌ 5-Hydroxy-2-oxo-4-ureido-2,5-dihydro-1H-imidazole-5-carboxylate + H+ | cytosol | - | WP_000126602.1 or SEEE0631_RS30290 or WP_000459957.1 | -
ADA: Adenosine Deaminase | Adenosine + H2O + H+ → Inosine + Ammonium | cytosol | 3.5.4.4 | WP_000565571.1 or SEEE0631_RS37365 | -
PUNP5: Purine-Nucleoside Phosphorylase (Inosine) | Inosine + phosphate ⇌ Hypoxanthine + alpha-D-Ribose 1-phosphate | cytosol | 2.4.2.1, 2.4.2.15 | SEEE0631_RS24995 or SEEE0631_RS42150 or (WP_000224865.1 or WP_001119748.1) | -
PUNP6: Purine-Nucleoside Phosphorylase (Deoxyinosine) | Deoxyinosine + phosphate ⇌ 2-Deoxy-D-ribose 1-phosphate + Hypoxanthine | cytosol | 2.4.2.1, 2.4.2.4 | SEEE0631_RS24995 or SEEE0631_RS42150 or (WP_001119748.1 or WP_000224865.1) | -
PUNP2: Purine-Nucleoside Phosphorylase (Deoxyadenosine) | 2-deoxyadenosine + phosphate ⇌ 2-Deoxy-D-ribose 1-phosphate + Adenine | cytosol | 2.4.2.1 | SEEE0631_RS24995 or SEEE0631_RS42150 or (WP_000224865.1 or WP_001119748.1) | -
PUNP4: Purine-Nucleoside Phosphorylase (Deoxyguanosine) | Deoxyguanosine + phosphate ⇌ 2-Deoxy-D-ribose 1-phosphate + Guanine | cytosol | 2.4.2.1, 2.4.2.4 | SEEE0631_RS24995 or SEEE0631_RS42150 or (WP_000224865.1 or WP_001119748.1) | -
GUAD: Guanine Deaminase | Guanine + H2O + H+ → Ammonium + Xanthine | cytosol | 3.5.4.3 | WP_000565571.1 or SEEE0631_RS37365 | -
XPPT: xanthine phosphoribosyltransferase | 5-Phospho-alpha-D-ribose 1-diphosphate + Xanthine → Diphosphate + Xanthosine 5-phosphate | cytosol | 2.4.2.22, 2.4.2.8 | SEEE0631_RS27045 or SEEE0631_RS41370 or WP_001292018.1 | -
PUNP3: Purine-Nucleoside Phosphorylase (Guanosine) | Guanosine + phosphate ⇌ Guanine + alpha-D-Ribose 1-phosphate | cytosol | 2.4.2.1, 2.4.2.15 | SEEE0631_RS24995 or SEEE0631_RS42150 or (WP_001119748.1 or WP_000224865.1) | -
PNSDOPRT: Purine nucleoside:orthophosphate ribosyltransferase | Nebularine + phosphate ⇌ Purine + alpha-D-Ribose 1-phosphate | cytosol | - | WP_001119748.1 or WP_000224865.1 | -
ADNUC: adenosine hydrolase | Adenosine + H2O → Adenine + D-ribose | cytosol | 3.2.2.8 | SEEE0631_RS24610 | -
ALLTN: allantoinase | Allantoin + H2O → allantoate + H+ | cytosol | 3.5.2.5 | SEEE0631_RS40350 | -
ALLTAH: Allantoate amidinohydrolase | allantoate + H2O ⇌ (-)-Ureidoglycolate + Urea | cytosol | 3.5.3.4 | WP_000195683.1 | -
URDGLYCD: ureidoglycolate dehydrogenase | NAD+ + (-)-Ureidoglycolate → H+ + NADH + Oxalureate | cytosol | 1.1.1.154 | (SEEE0631_RS40325 or WP_000104231.1 or WP_000703943.1) or (SEEE0631_RS40325 or WP_000703943.1 or WP_000104231.1) | -
URDGLYCR: (S)-urdglyc[c]:nad[c]P+ oxidoreductase | NADP+ + (-)-Ureidoglycolate ⇌ H+ + NADPH + Oxalureate | cytosol | 1.1.1.154 | (WP_000703943.1 or WP_000104231.1 or SEEE0631_RS40325) or (SEEE0631_RS40325 or WP_000703943.1 or WP_000104231.1) | -
NTD11: 5-Nucleotidase (IMP) | H2O + IMP → Inosine + phosphate | cytosol | 3.1.3.5, 3.1.3.99 | SEEE0631_RS24705 or SEEE0631_RS40490 or SEEE0631_RS25570 or SEEE0631_RS47085 | -

Genes: SEEE0631_RS40300, SEEE0631_RS40295, WP_000126602.1, SEEE0631_RS30290, WP_000459957.1, WP_000565571.1, SEEE0631_RS37365, SEEE0631_RS24610, WP_000195683.1, SEEE0631_RS40350, SEEE0631_RS24705, SEEE0631_RS40490, SEEE0631_RS25570, SEEE0631_RS47085, WP_001119748.1, WP_000224865.1, SEEE0631_RS24995, SEEE0631_RS42150, SEEE0631_RS40325, WP_000104231.1, WP_000703943.1, SEEE0631_RS27045, SEEE0631_RS41370, WP_001292018.1